Reactions with no subsystem in Carnobacterium maltaromaticum (part 2 of 2)
Subsystem of 2751.0 (lanl/friendlyNets), a genome-scale metabolic model of Carnobacterium maltaromaticum. It holds 265 reactions and 222 genes.

133. 6-methyl-trans-hept-2-enoyl-ACP:NAD+ oxidoreductase (A-specific), EC 1.3.1.0
   6-methyl-trans-hept-2-enoyl-ACP + NADH + H+ -> 6-methyl-heptanoyl-ACP + NAD  (cytosol)
   Genes: fabI

134. guanylate kinase (GMP:dATP)
   H+ + dATP + GMP <-> GDP + dADP  (cytosol)
   Genes: gmk

135. 6-methyl-3-hydroxy-octanoyl-ACP hydro-lyase, EC 4.2.1.0
   6-methyl-3-hydroxy-octanoyl-ACP <-> H2O + 6-methyl-trans-oct-2-enoyl-ACP  (cytosol)
   Genes: fabZ

136. 6-methyl-trans-oct-2-enoyl-ACP:NAD+ oxidoreductase (A-specific), EC 1.3.1.0
   6-methyl-trans-oct-2-enoyl-ACP + NADH + H+ -> 6-methyl-octanoyl-ACP + NAD  (cytosol)
   Genes: fabI

137. Isomaltose 6-alpha-D-glucanohydrolase, EC 3.2.1.10
   Brachiose + H2O -> 2 D-Glucose  (cytosol)
   Genes: WP_157455665.1

138. Maltodextrin glucosidase (maltotetraose)
   H2O + Maltotetraose <-> Amylotriose + D-Glucose  (cytosol)
   Genes: WP_157455665.1

139. Maltodextrin glucosidase (maltoheptaose)
   Maltoheptaose + H2O <-> Maltohexaose + D-Glucose  (cytosol)
   Genes: WP_157455665.1

140. Maltodextrin phosphorylase (maltohexaose)
   Phosphate + Maltohexaose <-> Glucose-1-phosphate + Maltopentaose  (cytosol)
   Genes: WP_157456650.1

141. Maltodextrin phosphorylase (maltopentaose)
   Maltopentaose + Phosphate <-> Glucose-1-phosphate + Maltotetraose  (cytosol)
   Genes: WP_157456650.1

142. 1,4-alpha-glucan-branching enzyme
   Phosphate + Glycogen <-> Glucose-1-phosphate + glycogen(n-1)  (cytosol)
   Genes: WP_157456650.1

143. glycogen synthase (ADPGlc), EC 2.4.1.21
   glycogen(n-1) + ADPglucose <-> Glycogen + ADP  (cytosol)
   Genes: WP_157456651.1

144. RNA transcription
   -> RNA transcription  (cytosol)
   Genes: (rpoC or WP_087064591.1) and rnpA and rnc and (rpoD or rpoD) and walK and QOS94_RS01200 and (rpoC or WP_087064591.1) and nusA and yycF

145. murein D,D-carboxypeptidase (murein5p4p) (periplasm), EC 3.4.16.4
   two linked disacharide pentapeptide and tetrapeptide murein units (uncrosslinked, middle of chain) + H2O <-> D-Alanine + two linked disacharide tetrapeptide murein units (uncrosslinked, middle of chain)  (cytosol)
   Genes: WP_231620933.1 or WP_010054401.1 or WP_135053707.1 or WP_157454391.1

146. myristoyl-lipoteichoic acid synthesis (n=24), unlinked, D-alanine substituted
   24 D-Alanine + Myristoyllipoteichoic acid (n=24), linked, unsubstituted + 24 ATP -> Myristoyllipoteichoic acid (n=24), linked, D-alanine substituted + 24 PPi + 24 AMP + 50 H+  (cytosol)
   Genes: WP_157455549.1

147. isopentadecanoyl-lipoteichoic acid synthesis (n=24), unlinked, D-alanine substituted
   Isopentadecanoyllipoteichoic acid (n=24), linked, unsubstituted + 24 ATP + 24 D-Alanine -> Isopentadecanoyllipoteichoic acid (n=24), linked, D-alanine substituted + 24 PPi + 24 AMP + 48 H+  (cytosol)
   Genes: WP_157455549.1

148. isotetradecanoyl-lipoteichoic acid synthesis (n=24), unlinked, D-alanine substituted
   Isotetradecanoyllipoteichoic acid (n=24), linked, unsubstituted + 24 ATP + 24 D-Alanine -> Isotetradecanoyllipoteichoic acid (n=24), linked, D-alanine substituted + 24 PPi + 24 AMP + 48 H+  (cytosol)
   Genes: WP_157455549.1

149. UDP-N-acetylmuramoyl-L-alanyl-D-gamma-glutamyl-meso-2,6-diaminopimelate-D-alanine L,D-carboxypeptidase
   UDP-N-acetylmuramoyl-L-alanyl-D-gamma-glutamyl-meso-2,6-diaminopimelate-D-alanine + H2O <-> UDP-N-acetylmuramoyl-L-alanyl-D-gamma-glutamyl-meso-2-6-diaminopimelate + D-Alanine  (cytosol)
   Genes: WP_157455329.1 or WP_157455424.1

150. palmitoyl-lipoteichoic acid synthesis (n=24), unlinked, D-alanine substituted
   24 ATP + 24 D-Alanine + Palmitoyllipoteichoic acid (n=24), linked, unsubstituted -> Palmitoyllipoteichoic acid (n=24), linked, D-alanine substituted + 24 PPi + 24 AMP + 48 H+  (cytosol)
   Genes: WP_157455549.1

151. anteisopentadecanoyl-lipoteichoic acid synthesis (n=24), unlinked, D-alanine substituted
   24 ATP + 24 D-Alanine + Anteisopentadecanoyllipoteichoic acid (n=24), linked, unsubstituted -> Anteisopentadecanoyllipoteichoic acid (n=24), linked, D-alanine substituted + 24 PPi + 24 AMP + 47 H+  (cytosol)
   Genes: WP_157455549.1

152. D-alanine-poly(phosphoribitol) ligase, EC 6.1.1.13
   45 ATP + 45 D-Alanine + Prenol-45n teichoic acid -> Prenol-45n teichoic acid-alanine substituted + 45 PPi + 45 AMP + 90 H+  (cytosol)
   Genes: WP_157455551.1 and WP_157455549.1 and WP_157455552.1

153. murein D,D-carboxypeptidase (murein5px4p) (periplasm), EC 3.4.16.4
   two disacharide linked murein units, pentapeptide crosslinked tetrapeptide (A2pm->D-ala) (middle of chain) + H2O <-> D-Alanine + two disacharide linked murein units, tetrapeptide corsslinked tetrapeptide (A2pm->D-ala) (middle of chain)  (cytosol)
   Genes: WP_231620933.1 or WP_010054401.1 or WP_135053707.1 or WP_157454391.1

154. anteisoheptadecanoyl-lipoteichoic acid synthesis (n=24), unlinked, D-alanine substituted
   24 ATP + 24 D-Alanine + Anteisoheptadecanoyllipoteichoic acid (n=24), linked, unsubstituted -> Anteisoheptadecanoyllipoteichoic acid (n=24), linked, D-alanine substituted + 24 PPi + 24 AMP + 48 H+  (cytosol)
   Genes: WP_157455549.1

155. stearoyl-lipoteichoic acid synthesis (n=24), unlinked, D-alanine substituted
   24 ATP + 24 D-Alanine + Stearoyllipoteichoic acid (n=24), linked, unsubstituted -> Stearoyllipoteichoic acid (n=24), linked, D-alanine substituted + 24 PPi + 24 AMP + 48 H+  (cytosol)
   Genes: WP_157455549.1

156. murein D,D-endopeptidase (murein4px4p) (periplasm)
   two disacharide linked murein units, tetrapeptide corsslinked tetrapeptide (A2pm->D-ala) (middle of chain) + H2O <-> two linked disacharide tetrapeptide murein units (uncrosslinked, middle of chain)  (cytosol)
   Genes: WP_231620933.1 or WP_010054401.1 or WP_135053707.1 or WP_157454391.1

157. 3-hydroxyacyl-[acyl-carrier-protein] dehydratase (n-C18:1), EC 4.2.1.61
   (R)-3-hydroxy-cis-vacc-11-enoyl-[acyl-carrier protein] <-> trans-3-cis-11-vacceoyl-[acyl-carrier protein] + H2O  (cytosol)
   Genes: fabZ

158. Acetyl-CoA:maltose O-acetyltransferase, EC 2.3.1.79
   Acetyl-CoA + Maltose -> Acetyl-maltose + CoA  (cytosol)
   Genes: WP_135054377.1

159. aminopeptidase, EC 3.4.13.18
   Ala-Leu + H2O -> L-Alanine + L-Leucine  (cytosol)
   Genes: WP_010054184.1 or WP_157455740.1 or WP_157454869.1

160. isotetradecanoyl-lipoteichoic acid synthesis (n=24), linked, unsubstituted, EC 2.7.8.12
   Diglucosyl-1,2 diisotetradecanoylglycerol + 24 CDPglycerol <-> 24 CMP + 24 H+ + Isotetradecanoyllipoteichoic acid (n=24), linked, unsubstituted  (cytosol)
   Genes: WP_157454864.1

161. isotetradecanoyl-lipoteichoic acid synthesis (n=24), linked, glucose substituted, EC 2.4.1.52
   24 UDP-glucose + Isotetradecanoyllipoteichoic acid (n=24), linked, unsubstituted <-> Isotetradecanoyllipoteichoic acid (n=24), linked, glucose substituted + 24 UDP  (cytosol)
   Genes: WP_157454386.1

162. isotetradecanoyl-lipoteichoic acid synthesis (n=24), linked, N-acetylglucosamine substituted, EC 2.7.8.-
   24 UDP-N-acetylglucosamine + Isotetradecanoyllipoteichoic acid (n=24), linked, unsubstituted <-> Isotetradecanoyllipoteichoic acid (n=24), linked, N-acetyl-D-glucosamine + 24 UDP  (cytosol)
   Genes: WP_157455786.1

163. FACOAL170(anteiso), EC 6.2.1.3
   fa12 + ATP + CoA -> fa12coa + PPi + AMP  (cytosol)
   Genes: WP_157455799.1 or WP_157454492.1

164. Protein biosynthesis
   -> Protein biosynthesis  (cytosol)
   Genes: rplL or QOS94_RS09605 or (WP_157455412.1 and WP_157454656.1 and metG and WP_157455396.1 and rpsR and WP_157456290.1 and rplJ and rplB and rpmA and rpmD and rplR and rpsB and rpsU and (QOS94_RS01135 or WP_157454760.1) and rplT and (WP_157456575.1 or WP_157455091.1) and rpsM and rpsI and WP_157455411.1 and rplP and rpmF and WP_157455093.1 and rpsS and WP_157456262.1 and gatA and rplM and WP_157456260.1 and WP_157455152.1 and tyrS and argS and rplN and WP_157455752.1 and rpmH and WP_057000846.1 and WP_157455603.1 and rplW and gatC and rplE and WP_157455111.1 and rplO and rplS and rplD and WP_157455047.1 and (rpmG or rpmG or WP_157454759.1) and WP_157455169.1 and rpsC and WP_157455225.1 and rpsT and rpsQ and rpsP and rplA and rplF and WP_010053724.1 and asnS and rpsH and rpsF and rpmJ and (rpsG or rpsG) and WP_157455558.1 and rpsO and rpsE and rplQ and rpsD and WP_157456292.1 and QOS94_RS03410 and rpmB and (WP_157455404.1 or rpsL) and WP_157455559.1 and rpsK and rplV and WP_015075273.1 and rpmC and rplU and rplX) or rplK or WP_157454654.1

165. dTDP-6-deoxy-L-mannose:NADP+ 4-oxidoreductase, EC 1.1.1.133
   GDP-L-rhamnose + NADP <-> GDP-4-oxo-L-rhamnose + NADPH + H+  (cytosol)
   Genes: WP_157455811.1

166. D-Mannitol-1-phosphate:NAD+ 5-oxidoreductase, EC 1.1.1.17
   NAD + D-mannitol-1-phosphate <-> NADH + H+ + D-fructose-6-phosphate  (cytosol)
   Genes: WP_157455420.1

167. D-mannose-6-phosphate aldose-ketose-isomerase, EC 5.3.1.8
   D-mannose-6-phosphate <-> D-fructose-6-phosphate  (cytosol)
   Genes: WP_157454872.1

168. D-glucose-6-phosphate aldose-ketose-isomerase, EC 5.3.1.9
   D-glucose-6-phosphate <-> D-fructose-6-phosphate  (cytosol)
   Genes: QOS94_RS11045

169. N-Acetyl-D-glucosamine(anhydrous)N-Acetylmuramyl-tripeptide amidase
   N-Acetyl-D-glucosamine(anhydrous)N-Acetylmuramyl-tripeptide + H2O <-> L-alanine-D-glutamate-meso-2,6-diaminoheptanedioate + N-Acetyl-D-glucosamine(anhydrous)N-Acetylmuramic acid  (cytosol)
   Genes: WP_157454986.1 or WP_157456065.1 or WP_157454901.1 or QOS94_RS07490

170. anhydrous-N-Acetylmuramyl-tripeptide amidase
   1,6-anhydrous-N-Acetylmuramyl-tripeptide + H2O <-> L-alanine-D-glutamate-meso-2,6-diaminoheptanedioate + 1,6-anhydrous-N-Acetylmuramate  (cytosol)
   Genes: WP_157454986.1 or WP_157456065.1 or WP_157454901.1 or QOS94_RS07490

171. 1,6-anhydrous-N-Acetylmuramate kinase
   1,6-anhydrous-N-Acetylmuramate + H2O + ATP -> MurNAc 6-phosphate + ADP  (cytosol)
   Genes: WP_157454783.1

172. anhydrous-N-Acetylmuramyl-tetrapeptide amidase
   1,6-anhydrous-N-Acetylmuramyl-tetrapeptide + H2O <-> L-alanine-D-glutamate-meso-2,6-diaminoheptanedioate-D-alanine + 1,6-anhydrous-N-Acetylmuramate  (cytosol)
   Genes: WP_157454986.1 or WP_157456065.1 or WP_157454901.1 or QOS94_RS07490

173. N-Acetyl-D-glucosamine(anhydrous)N-Acetylmuramyl-tetrapeptide amidase
   N-Acetyl-D-glucosamine(anhydrous)N-Acetylmuramyl-tetrapeptide + H2O <-> L-alanine-D-glutamate-meso-2,6-diaminoheptanedioate-D-alanine + N-Acetyl-D-glucosamine(anhydrous)N-Acetylmuramic acid  (cytosol)
   Genes: WP_157454986.1 or WP_157456065.1 or WP_157454901.1 or QOS94_RS07490

174. isohexadecanoyl-Diacylglycerol kinase, EC 2.7.1.107
   1,2-Diisohexadecanoyl-sn-glycerol + ATP -> ADP + 1,2-diisohexadecanoyl-sn-glycerol 3-phosphate  (cytosol)
   Genes: QOS94_RS07640

175. isohexadecanoyl-phosphatidate cytidylyltransferase, EC 2.7.7.41
   1,2-diisohexadecanoyl-sn-glycerol 3-phosphate + CTP -> CDP-1,2-diisohexadecanoylglycerol + PPi + H+  (cytosol)
   Genes: WP_157455436.1

176. Lysophospholipase L2 (2-acylglycerophosphoglycerol, n-C14:1), EC 3.1.1.5
   2-Acyl-sn-glycero-3-phosphoglycerol tetradec-7-enoyl + H2O -> H+ + Glycerophosphoglycerol + tetradecenoate  (cytosol)
   Genes: WP_269435645.1

177. diacylglycerol kinase (n-C18:0), EC 2.7.1.107
   1,2-Diacyl-sn-glycerol dioctadecanoyl + ATP -> ADP + 1,2-dioctadecanoyl-sn-glycerol 3-phosphate  (cytosol)
   Genes: QOS94_RS07640

178. CDP-diacylglycerol synthetase (n-C18:0), EC 2.7.7.41
   1,2-dioctadecanoyl-sn-glycerol 3-phosphate + CTP -> CDP-1,2-dioctadecanoylglycerol + PPi + H+  (cytosol)
   Genes: WP_157455436.1

179. NADH:hydrogen-peroxide oxidoreductase, EC 1.11.1.1
   NADH + H2O2 + H+ -> 2 H2O + NAD  (cytosol)
   Genes: WP_157456018.1 or WP_157454410.1

180. Maltodextrin glucosidase (dextrin)
   Dextrin + 5 H2O -> 6 D-Glucose  (cytosol)
   Genes: WP_157455665.1

181. 3-Phospho-D-glyceroyl phosphate phosphohydrolase, EC 3.6.1.7
   H2O + 1,3-Bisphospho-D-glycerate -> Phosphate + H+ + 3-Phosphoglycerate  (cytosol)
   Genes: QOS94_RS06005

182. ATP:D-fructose 6-phosphotransferase, EC 2.7.1.1, 2.7.1.4
   D-Fructose + ATP -> ADP + H+ + D-fructose-6-phosphate  (cytosol)
   Genes: WP_157455032.1

183. Arbutin 6-phosphate glucohydrolase, EC 3.2.1.86
   H2O + Arbutin-6P <-> D-glucose-6-phosphate + Quinol  (cytosol)
   Genes: WP_157455994.1 or WP_157455639.1 or WP_157454834.1 or QOS94_RS02200 or QOS94_RS13375 or WP_157454474.1 or WP_157456329.1 or WP_050815409.1 or WP_157455978.1 or WP_157454769.1 or WP_157454923.1 or QOS94_RS14710 or WP_057000745.1 or WP_157454501.1 or WP_157454467.1 or WP_157455923.1

184. 11-methyl-trans-dodec-2-enoyl-ACP:NAD+ oxidoreductase (A-specific), EC 1.3.1.0
   11-methyl-trans-dodec-2-enoyl-ACP + NADH + H+ -> 11-methyl-dodecanoyl-ACP + NAD  (cytosol)
   Genes: fabI

185. 13-methyl-3-hydroxy-tetra-decanoyl-ACP hydro-lyase, EC 4.2.1.0
   13-methyl-3-hydroxy-tetra-decanoyl-ACP <-> H2O + 13-methyl-trans-tetra-dec-2-enoyl-ACP  (cytosol)
   Genes: fabZ

186. 13-methyl-trans-tetra-dec-2-enoyl-ACP:NAD+ oxidoreductase (A-specific), EC 1.3.1.0
   13-methyl-trans-tetra-dec-2-enoyl-ACP + NADH + H+ -> 13-methyl-tetra-decanoyl-ACP + NAD  (cytosol)
   Genes: fabI

187. 6-phospho-beta-glucosidase
   H2O + Salicin-6P -> D-glucose-6-phosphate + Saligenin  (cytosol)
   Genes: WP_157455994.1 or WP_157455639.1 or WP_157454834.1 or QOS94_RS02200 or QOS94_RS13375 or WP_157454474.1 or WP_157456329.1 or WP_050815409.1 or WP_157455978.1 or WP_157454769.1 or WP_157454923.1 or QOS94_RS14710 or WP_057000745.1 or WP_157454501.1 or WP_157454467.1 or WP_157455923.1

188. isoheptadecanoyl-Diacylglycerol kinase, EC 2.7.1.107
   1,2-Diisoheptadecanoyl-sn-glycerol + ATP <-> 1,2-diisoheptadecanoyl-sn-glycerol 3-phosphate + ADP  (cytosol)
   Genes: QOS94_RS07640

189. isoheptadecanoyl-phosphatidate cytidylyltransferase, EC 2.7.7.41
   CTP + 1,2-diisoheptadecanoyl-sn-glycerol 3-phosphate -> PPi + H+ + CDP-1,2-diisoheptadecanoylglycerol  (cytosol)
   Genes: WP_157455436.1

190. 3-hydroxyacyl-[acyl-carrier-protein] dehydratase (n-C18:0), EC 4.2.1.61
   R-3-Hydroxyoctadecanoyl-acyl-carrierprotein- <-> trans-octadec-2-enoyl-[acyl-carrier protein] + H2O  (cytosol)
   Genes: fabZ

191. enoyl-[acyl-carrier-protein] reductase (NADH) (n-C18:0), EC 1.3.1.9
   NADH + H+ + trans-octadec-2-enoyl-[acyl-carrier protein] <-> Octadecanoyl-ACP + NAD  (cytosol)
   Genes: fabI

192. 3-Oxooctodecanoyl-ACP:malonyl-[acyl-carrier-protein] C-acyltransferase (decarboxylating), EC 2.3.1.0
   hexadecanoyl-acp + Malonyl-acyl-carrierprotein- -> CO2 + ACP + 3-Oxooctodecanoyl-ACP  (cytosol)
   Genes: fabF

193. 3-Hydroxyoctodecanoyl-ACP:NADP+ oxidoreductase, EC 1.1.1.0
   3-Oxooctodecanoyl-ACP + NADPH + H+ <-> 3-Hydroxyoctodecanoyl-ACP + NADP  (cytosol)
   Genes: fabG

194. trans-Octodec-2-enoyl-ACP hydro-lyase, EC 4.2.1.0
   3-Hydroxyoctodecanoyl-ACP <-> trans-Octodec-2-enoyl-ACP + H2O  (cytosol)
   Genes: fabZ

195. L-Lactate dehydrogenase (menaquinone), EC 1.1.2.3
   L-Lactate + Menaquinone 8 -> Pyruvate + Menaquinol 8  (cytosol)
   Genes: QOS94_RS13020 or WP_010054784.1 or WP_157454870.1 or WP_157454651.1

196. anteisopentadecanoyl-Diacylglycerol kinase, EC 2.7.1.107
   1,2-Dianteisopentadecanoyl-sn-glycerol + ATP <-> ADP + 1,2-dianteisopentadecanoyl-sn-glycerol 3-phosphate  (cytosol)
   Genes: QOS94_RS07640

197. anteisopentadecanoyl-phosphatidate cytidylyltransferase, EC 2.7.7.41
   1,2-dianteisopentadecanoyl-sn-glycerol 3-phosphate + CTP -> PPi + H+ + CDP-1,2-dianteisopentadecanoylglycerol  (cytosol)
   Genes: WP_157455436.1

198. 5'-nucleotidase (dIMP), EC 3.1.3.5
   dIMP + H2O -> Deoxyinosine + Phosphate  (cytosol)
   Genes: QOS94_RS04025

199. anteisopentadecanoyl-lipoteichoic acid synthesis (n=24), linked, unsubstituted, EC 2.7.8.12
   Diglucosyl-1,2 dianteisopentadecanoylglycerol + 24 CDPglycerol <-> 24 CMP + 24 H+ + Anteisopentadecanoyllipoteichoic acid (n=24), linked, unsubstituted  (cytosol)
   Genes: WP_157454864.1

200. anteisopentadecanoyl-lipoteichoic acid synthesis (n=24), linked, N-acetylglucosamine substituted, EC 2.7.8.-
   Anteisopentadecanoyllipoteichoic acid (n=24), linked, unsubstituted + 24 UDP-N-acetylglucosamine <-> Anteisopentadecanoyllipoteichoic acid (n=24), linked, N-acetyl-D-glucosamine + 24 UDP  (cytosol)
   Genes: WP_157455786.1

201. 9-methyl-3-hydroxy-decanoyl-ACP hydro-lyase, EC 4.2.1.0
   9-methyl-3-hydroxy-decanoyl-ACP <-> 9-methyl-trans-dec-2-enoyl-ACP + H2O  (cytosol)
   Genes: fabZ

202. 9-methyl-trans-dec-2-enoyl-ACP:NAD+ oxidoreductase (A-specific), EC 1.3.1.0
   NADH + H+ + 9-methyl-trans-dec-2-enoyl-ACP -> 9-methyl-decanoyl-ACP + NAD  (cytosol)
   Genes: fabI

203. anteisoheptadecanoyl-lipoteichoic acid synthesis (n=24), linked, unsubstituted, EC 2.7.8.12
   Diglucosyl-1,2 dianteisoheptadecanoylglycerol + 24 CDPglycerol <-> Anteisoheptadecanoyllipoteichoic acid (n=24), linked, unsubstituted + 24 CMP + 24 H+  (cytosol)
   Genes: WP_157454864.1

204. Lysophospholipase L2 (2-acylglycerophosphoethanolamine, n-C14:1), EC 3.1.1.5
   2-Acyl-sn-glycero-3-phosphoethanolamine tetradec-7-enoyl + H2O -> H+ + Glycerophosphoethanolamine + tetradecenoate  (cytosol)
   Genes: WP_269435645.1

205. ATP:5-dehydro-2-deoxy-D-gluconate 6-phosphotransferase
   ATP + DKH -> ADP + H+ + DKHP  (cytosol)
   Genes: WP_157455589.1

206. 10-methyl-trans-dodec-2-enoyl-ACP:NAD+ oxidoreductase (A-specific), EC 1.3.1.0
   10-methyl-trans-dodec-2-enoyl-ACP + NADH + H+ -> 10-methyl-dodecanoyl-ACP + NAD  (cytosol)
   Genes: fabI

207. FACOAL140(ISO), EC 6.2.1.3
   fa1 + ATP + CoA -> fa1coa + PPi + AMP  (cytosol)
   Genes: WP_157455799.1 or WP_157454492.1

208. PPTT, EC 2.5.1.-, 2.5.1.33
   Isopentenyldiphosphate + pendp -> PPi + H+ + all-trans-Hexaprenyl diphosphate  (cytosol)
   Genes: WP_157456284.1 or QOS94_RS00900

209. trans-hexaprenyltranstransferase, EC 2.5.1.-, 2.5.1.30
   Isopentenyldiphosphate + all-trans-Hexaprenyl diphosphate -> all-trans-Heptaprenyl diphosphate + PPi + H+  (cytosol)
   Genes: QOS94_RS00900 and WP_157456284.1

210. rxn12008, EC 2.5.1.-
   Isopentenyldiphosphate + all-trans-Heptaprenyl diphosphate -> PPi + H+ + Farnesylfarnesylgeraniol  (cytosol)

211. 4-methyl-trans-pent-2-enoyl-ACP:NAD+ oxidoreductase (A-specific), EC 1.3.1.0
   4-methyl-trans-pent-2-enoyl-ACP + NADH + H+ -> 4-methyl-pentanoyl-ACP + NAD  (cytosol)
   Genes: fabI

212. 12-methyl-trans-tridec-2-enoyl-ACP:NAD+ oxidoreductase (A-specific), EC 1.3.1.0
   12-methyl-trans-tridec-2-enoyl-ACP + NADH + H+ -> 12-methyl-tridecanoyl-ACP + NAD  (cytosol)
   Genes: fabI

213. FACOAL170(ISO), EC 6.2.1.3
   fa11 + ATP + CoA -> fa11coa + PPi + AMP  (cytosol)
   Genes: WP_157455799.1 or WP_157454492.1

214. isopentadecanoyl-lipoteichoic acid synthesis (n=24), linked, unsubstituted, EC 2.7.8.12
   Diglucosyl-1,2 diisopentadecanoylglycerol + 24 CDPglycerol <-> 24 CMP + 24 H+ + Isopentadecanoyllipoteichoic acid (n=24), linked, unsubstituted  (cytosol)
   Genes: WP_157454864.1

215. isopentadecanoyl-lipoteichoic acid synthesis (n=24), linked, N-acetylglucosamine substituted, EC 2.7.8.-
   24 UDP-N-acetylglucosamine + Isopentadecanoyllipoteichoic acid (n=24), linked, unsubstituted <-> Isopentadecanoyllipoteichoic acid (n=24), linked, N-acetyl-D-glucosamine + 24 UDP  (cytosol)
   Genes: WP_157455786.1

216. Lysophospholipase L1 (2-acylglycerophosphoethanolamine, n-C18:0) (periplasm), EC 3.1.1.5
   H2O + H+ + L-2-Lysophosphatidylethanolamine -> Glycerophosphoethanolamine + ocdca  (cytosol)
   Genes: WP_269435645.1

217. 14-methyl-trans-hexa-dec-2-enoyl-ACP:NAD+ oxidoreductase (A-specific), EC 1.3.1.0
   14-methyl-trans-hexa-dec-2-enoyl-ACP + NADH + H+ -> 14-methyl-hexa-decanoyl-ACP + NAD  (cytosol)
   Genes: fabI

218. FACOAL150(ISO), EC 6.2.1.3
   fa3 + ATP + CoA -> fa3coa + PPi + AMP  (cytosol)
   Genes: WP_157455799.1 or WP_157454492.1

219. Dihydrolipoamide:NAD+ oxidoreductase, EC 1.8.1.4
   NAD + Dihydrolipoamide <-> NADH + H+ + Lipoamide  (cytosol)
   Genes: WP_101702000.1

220. Lysophospholipase L2 (2-acylglycerophosphotidate, n-C14:1), EC 3.1.1.5
   2-tetradec-7-enoyl-sn-glycerol 3-phosphate + H2O -> 2 H+ + Glycerol-3-phosphate + tetradecenoate  (cytosol)
   Genes: WP_269435645.1

221. murein D,D-endopeptidase (murein4px4px4p) (periplasm)
   three disacharide linked murein units (tetrapeptide crosslinked tetrapeptide (A2pm->D-ala) & tetrapeptide corsslinked tetrapeptide (A2pm->D-ala)) (middle of chain) + H2O <-> three disacharide linked murein units (tetrapeptide crosslinked tetrapeptide (A2pm->D-ala), one uncrosslinked tetrapaptide) (middle of chain)  (cytosol)
   Genes: WP_231620933.1 or WP_010054401.1 or WP_135053707.1 or WP_157454391.1

222. diacylglycerol kinase (n-C12:0), EC 2.7.1.107
   1,2-Diacyl-sn-glycerol didodecanoyl + ATP -> ADP + 1,2-didodecanoyl-sn-glycerol 3-phosphate  (cytosol)
   Genes: QOS94_RS07640

223. CDP-diacylglycerol synthetase (n-C12:0), EC 2.7.7.41
   1,2-didodecanoyl-sn-glycerol 3-phosphate + CTP -> CDP-1,2-didodecanoylglycerol + PPi + H+  (cytosol)
   Genes: WP_157455436.1

224. 4-methyl-trans-hex-2-enoyl-ACP:NAD+ oxidoreductase (A-specific), EC 1.3.1.0
   4-methyl-trans-hex-2-enoyl-ACP + NADH + H+ -> 4-methyl-hexanoyl-ACP + NAD  (cytosol)
   Genes: fabI

225. 6-phospho-beta-D-glucosyl-(1->4)-D-glucose 6-phosphoglucohydrolase, EC 3.2.1.86
   cellobiose 6-phoshate + H2O -> D-Glucose + D-glucose-6-phosphate  (cytosol)
   Genes: WP_157455994.1 or WP_157455639.1 or WP_157454834.1 or QOS94_RS02200 or QOS94_RS13375 or WP_157454474.1 or WP_157456329.1 or WP_050815409.1 or WP_157455978.1 or WP_157454769.1 or WP_157454923.1 or QOS94_RS14710 or WP_057000745.1 or WP_157454501.1 or WP_157454467.1 or WP_157455923.1

226. 8-methyl-trans-non-2-enoyl-ACP:NAD+ oxidoreductase (A-specific), EC 1.3.1.0
   8-methyl-trans-non-2-enoyl-ACP + NADH + H+ -> 8-methyl-nonanoyl-ACP + NAD  (cytosol)
   Genes: fabI

227. myristoyl-lipoteichoic acid synthesis (n=24), linked, unsubstituted, EC 2.7.8.12
   Diglucosyl-1,2 dimyristoylglycerol + 24 CDPglycerol <-> 24 CMP + 24 H+ + Myristoyllipoteichoic acid (n=24), linked, unsubstituted  (cytosol)
   Genes: WP_157454864.1

228. myristoyl-lipoteichoic acid synthesis (n=24), linked, glucose substituted, EC 2.4.1.52
   24 UDP-glucose + Myristoyllipoteichoic acid (n=24), linked, unsubstituted <-> Myristoyllipoteichoic acid (n=24), linked, glucose substituted + 24 UDP  (cytosol)
   Genes: WP_157454386.1

229. myristoyl-lipoteichoic acid synthesis (n=24), linked, N-acetylglucosamine substituted, EC 2.7.8.-
   24 UDP-N-acetylglucosamine + Myristoyllipoteichoic acid (n=24), linked, unsubstituted <-> Myristoyllipoteichoic acid (n=24), linked, N-acetyl-D-glucosamine + 24 UDP  (cytosol)
   Genes: WP_157455786.1

230. Undecaprenyl-diphospho-N-acetylmuramoyl-(N-acetylglucosamine)-, EC 6.3.1.2
   ATP + NH3 + Undecaprenyl-diphospho-N-acetylmuramoyl--N-acetylglucosamine-L-ala-D-glu-meso-2-6-diaminopimeloyl-D-ala-D-ala -> Undecaprenyl-diphospho-N-acetylmuramoyl-(N-acetylglucosamine)-L-alanyl-D-glutaminyl-meso-2,6-diaminopimeloyl-D-alanyl-D-alanine + ADP + Phosphate + H+  (cytosol)
   Genes: glnA

231. CDP-glycerol:poly(glycerophosphate) glycerophosphotransferase, EC 2.7.8.12
   45 CDPglycerol + N-Acetyl-beta-D-mannosaminyl-1,4-N-acetyl-D- glucosaminyldiphosphoundecaprenol <-> 45 CMP + 45 H+ + Prenol-45n teichoic acid  (cytosol)
   Genes: WP_157454864.1

232. Poly(glycerol-phosphate) alpha-glucosyltransferase, EC 2.4.1.52
   Prenol-45n teichoic acid + 45 UDP-glucose <-> Prenol-45n teichoic acid-glucose substituted + 45 UDP  (cytosol)
   Genes: WP_157454386.1

233. 3-hydroxyacyl-[acyl-carrier-protein] dehydratase (n-C14:1), EC 4.2.1.61
   (R)-3-hydroxy-cis-myristol-7-eoyl-[acyl-carrier protein] <-> trans-3-cis-7-myristoleoyl-[acyl-carrier protein] + H2O  (cytosol)
   Genes: fabZ

234. palmitoyl-lipoteichoic acid synthesis (n=24), linked, unsubstituted, EC 2.7.8.12
   Diglucosyl-1,2 dipalmitoylglycerol + 24 CDPglycerol <-> 24 CMP + 24 H+ + Palmitoyllipoteichoic acid (n=24), linked, unsubstituted  (cytosol)
   Genes: WP_157454864.1

235. palmitoyl-lipoteichoic acid synthesis (n=24), linked, glucose substituted, EC 2.4.1.52
   24 UDP-glucose + Palmitoyllipoteichoic acid (n=24), linked, unsubstituted <-> 24 UDP + Palmitoyllipoteichoic acid (n=24), linked, glucose substituted  (cytosol)
   Genes: WP_157454386.1

236. palmitoyl-lipoteichoic acid synthesis (n=24), linked, N-acetylglucosamine substituted, EC 2.7.8.-
   24 UDP-N-acetylglucosamine + Palmitoyllipoteichoic acid (n=24), linked, unsubstituted <-> Palmitoyllipoteichoic acid (n=24), linked, N-acetyl-D-glucosamine + 24 UDP  (cytosol)
   Genes: WP_157455786.1

237. isotetradecanoyl-Diacylglycerol kinase, EC 2.7.1.107
   1,2-Diisotetradecanoyl-sn-glycerol + ATP <-> ADP + 1,2-diisotetradecanoyl-sn-glycerol 3-phosphate  (cytosol)
   Genes: QOS94_RS07640

238. isotetradecanoyl-phosphatidate cytidylyltransferase, EC 2.7.7.41
   1,2-diisotetradecanoyl-sn-glycerol 3-phosphate + CTP -> CDP-1,2-diisotetradecanoylglycerol + PPi + H+  (cytosol)
   Genes: WP_157455436.1

239. 5-methyl-trans-hex-2-enoyl-ACP:NAD+ oxidoreductase (A-specific), EC 1.3.1.0
   5-methyl-trans-hex-2-enoyl-ACP + NADH + H+ -> 5-methyl-hexanoyl-ACP + NAD  (cytosol)
   Genes: fabI

240. Nucleoside triphosphate pyrophosphorylase (dttp), EC 3.6.1.-
   H2O + TTP -> PPi + 2 H+ + dTMP  (cytosol)
   Genes: WP_157454653.1

241. diacylglycerol kinase (n-C14:0), EC 2.7.1.107
   1,2-Diacyl-sn-glycerol ditetradecanoyl + ATP -> ADP + 1,2-ditetradecanoyl-sn-glycerol 3-phosphate  (cytosol)
   Genes: QOS94_RS07640

242. CDP-diacylglycerol synthetase (n-C14:0), EC 2.7.7.41
   1,2-ditetradecanoyl-sn-glycerol 3-phosphate + CTP -> PPi + H+ + CDP-1,2-ditetradecanoylglycerol  (cytosol)
   Genes: WP_157455436.1

243. (S)-2-Aceto-2-hydroxybutanoate pyruvate-lyase (carboxylating), EC 2.2.1.6
   2-Oxobutyrate + 2-Hydroxyethyl-ThPP <-> TPP + 2-Aceto-2-hydroxybutanoate  (cytosol)
   Genes: WP_056999177.1 and (WP_157456556.1 or WP_157456513.1)

244. diacylglycerol kinase (n-C16:1), EC 2.7.1.107
   1,2-Diacyl-sn-glycerol dihexadec-9-enoyl + ATP -> ADP + 1,2-dihexadec-9-enoyl-sn-glycerol 3-phosphate  (cytosol)
   Genes: QOS94_RS07640

245. CDP-diacylglycerol synthetase (n-C16:1), EC 2.7.7.41
   1,2-dihexadec-9-enoyl-sn-glycerol 3-phosphate + CTP -> CDP-1,2-dihexadec-9-enoylglycerol + PPi + H+  (cytosol)
   Genes: WP_157455436.1

246. rxn42230_c0, EC 2.5.1.17
   Reduced-Flavoproteins + 2 Cbi(II) + 2 ATP <-> Oxidized-Flavoproteins + 3 H+ + 2 Triphosphate + 2 Adenosyl cobinamide  (cytosol)
   Genes: WP_157454639.1 or QOS94_RS13855 or WP_157454639.1 or QOS94_RS13855

247. adenylate kinase (Inorganic triphosphate)
   AMP + Triphosphate <-> ADP + PPi  (cytosol)
   Genes: QOS94_RS01175

248. rxn04132
   5-Hydroxyisourate + H2O -> CO2 + H+ + (R)-Allantoin  (cytosol)

249. rxn04133
   H2O + 5-Hydroxyisourate -> CO2 + H+ + Allantoin  (cytosol)

250. Allantoin amidohydrolase, EC 3.5.2.5
   Allantoin + H2O <-> Allantoate  (cytosol)
   Genes: WP_157454503.1

251. RXN-13329
   NH3 + Glyoxalate -> Iminoglycine + H2O  (cytosol)

252. TECA4S
   30 UDP-N-acetyl-D-galactosamine + H2O + 30 UDP-glucose -> 30 UDP + 30 H+ + 30 UMP + tcam  (cytosol)

253. Biotin synthase
   Dethiobiotin + H2O + ATP + 2 NAD + H2S -> 2 NADH + PPi + AMP + 3 H+ + BIOT  (cytosol)

254. stearoyl-UDP-glucosyltransferase (monoglucosyl)
   UDP-glucose + 1,2-Diacyl-sn-glycerol dioctadecanoyl -> Monoglucosyl-1,2 distearoylglycerol + UDP  (cytosol)

255. stearoyl-UDP-glucosyltransferase (diglucosyl)
   UDP-glucose + Monoglucosyl-1,2 distearoylglycerol -> UDP + Diglucosyl-1,2 distearoylglycerol  (cytosol)

256. stearoyl-lipoteichoic acid synthesis (n=24), linked, unsubstituted, EC 2.7.8.12
   Diglucosyl-1,2 distearoylglycerol + 24 CDPglycerol <-> Stearoyllipoteichoic acid (n=24), linked, unsubstituted + 24 CMP + 24 H+  (cytosol)
   Genes: WP_157454864.1

257. stearoyl-lipoteichoic acid synthesis (n=24), linked, N-acetylglucosamine substituted, EC 2.7.8.-
   24 UDP-N-acetylglucosamine + Stearoyllipoteichoic acid (n=24), linked, unsubstituted <-> Stearoyllipoteichoic acid (n=24), linked, N-acetyl-D-glucosamine + 24 UDP  (cytosol)
   Genes: WP_157455786.1

258. stearoyl-lipoteichoic acid synthesis (n=24), linked, glucose substituted, EC 2.4.1.52
   24 UDP-glucose + Stearoyllipoteichoic acid (n=24), linked, unsubstituted <-> Stearoyllipoteichoic acid (n=24), linked, glucose substituted + 24 UDP  (cytosol)
   Genes: WP_157454386.1

259. Adenosine 3',5'-bisphosphate 3'-phosphohydrolase, EC 3.1.3.7
   H2O + Adenosine 3-5-bisphosphate -> Phosphate + AMP  (cytosol)

260. CYSTATHIONASE-RXN
   H2O + (2R)-2-azaniumyl-4-{[(2R)-2-azaniumyl-2-carboxylatoethyl]sulfanyl}butanoate -> L-Cysteine + L-Homoserine  (cytosol)

261. trehalose 6-phosphate:phosphate b-D-glucosyltransferase, EC 2.4.1.216
   Phosphate + Trehalose 6-phosphate -> 6-O-phosphonato-alpha-D-glucopyranose + beta-D-Glucose 1-phosphate  (cytosol)

262. D-glucose-6-phosphate:NADP+ 1-oxidoreductase, EC 1.1.1.49
   NADP + 6-O-phosphonato-alpha-D-glucopyranose -> NADPH + H+ + 6-phospho-D-glucono-1-5-lactone  (cytosol)

263. RXN-7678
   Chlorophyll b + NADP -> 7(1)-Hydroxychlorophyll a + NADPH + O2  (cytosol)

264. biotin-carboxyl-carrier-protein:carbon-dioxide ligase (ADP-forming), EC 6.3.4.14
   H2CO3 + Holo-[carboxylase] + ATP -> Carboxybiotin-carboxyl-carrier protein + ADP + Phosphate + H+  (cytosol)
   Genes: WP_056999499.1 and QOS94_RS06445

265. Acetyl-CoA:carbon-dioxide ligase (ADP-forming), EC 6.4.1.2
   Acetyl-CoA + Carboxybiotin-carboxyl-carrier protein -> Malonyl-CoA + Holo-[carboxylase]  (cytosol)
   Genes: WP_080569772.1 and accD